SRR9219852.asm1 (Gibbons-Lab/2021_microbiome_course_data): Purine metabolism (De novo)
Organism: an organism or community that the file does not name
3 reactions and 4 genes.
The model file names no subsystems; reactions are grouped by the subsystem or pathway that their identifiers have in BiGG, VMH, KEGG or MetaCyc, so a group may be only a fragment of its pathway.

1. Phosphoribosylamine---glycine ligase (PPRGL), EC 6.3.4.13
   ATP + Glycine + 5-Phospho-beta-D-ribosylamine <-> ADP + N1-(5-Phospho-D-ribosyl)glycinamide + H+ + Phosphate  (cytosol)
   Genes: k141_85_2

2. Phosphoribosylformylglycinamidine cyclo-ligase (PRFGCL), EC 6.3.3.1
   ATP + 2-(Formamido)-N1-(5-phospho-D-ribosyl)acetamidine -> ADP + 5-amino-1-(5-phospho-D-ribosyl)imidazole + Phosphate + H+  (cytosol)
   Genes: k141_92_233

3. Phosphoribosylaminoimidazole carboxylase  ATP dependent (AIRC1)
   5-amino-1-(5-phospho-D-ribosyl)imidazole + ATP + CO2 + H2O -> 5-amino-1-(5-phospho-D-ribosyl)imidazole-4-carboxylate + ADP + 2 H+ + Phosphate  (cytosol)
   Genes: k141_116_23 and k141_116_24